Valine, leucine and isoleucine biosynthesis - Francisella tularensis subsp. holarctica 425
KEGG pathway ftz00290
Organism: Francisella tularensis subsp. holarctica 425 (Prokaryotes > Bacteria > other Gammaproteobacteria > Francisella)
Derived from the reference map by orthology, which does not show that the pathway is active here.
Class: Metabolism > Amino acid metabolism

Valine/isoleucine biosynthesis, pyruvate => valine / 2-oxobutanoate => isoleucine (module M00019, complete in this genome):
1) Pyruvate => (S)-2-Acetolactate. (S)-2-Acetolactate + CO2 <=> 2 Pyruvate (R00226, EC 2.2.1.6). Catalysed by acetolactate synthase I/II/III large subunit: CH68_982; acetolactate synthase I/III small subunit: CH68_984.
2) (S)-2-Acetolactate <=> 3-Hydroxy-3-methyl-2-oxobutanoic acid (R05071, EC 1.1.1.86). Catalysed by ketol-acid reductoisomerase: ilvC (CH68_985).
3) 3-Hydroxy-3-methyl-2-oxobutanoic acid <=> (R)-2,3-Dihydroxy-3-methylbutanoate. (R)-2,3-Dihydroxy-3-methylbutanoate + NADP+ <=> 3-Hydroxy-3-methyl-2-oxobutanoic acid + NADPH + H+ (R04440, EC 1.1.1.86). Catalysed by ketol-acid reductoisomerase: ilvC.
* Alternative to steps 2-3: (S)-2-Acetolactate => (R)-2,3-Dihydroxy-3-methylbutanoate. (R)-2,3-Dihydroxy-3-methylbutanoate + NADP+ <=> (S)-2-Acetolactate + NADPH + H+ (R04439, EC 1.1.1.86). Catalysed by ketol-acid reductoisomerase: ilvC.
4) (R)-2,3-Dihydroxy-3-methylbutanoate => 3-Methyl-2-oxobutanoic acid. (R)-2,3-Dihydroxy-3-methylbutanoate <=> 3-Methyl-2-oxobutanoic acid + H2O (R04441, EC 4.2.1.9). Catalysed by dihydroxy-acid dehydratase: CH68_981.
5) 3-Methyl-2-oxobutanoic acid => L-Valine. L-Valine + 2-Oxoglutarate <=> 3-Methyl-2-oxobutanoic acid + L-Glutamate (R01214, EC 2.6.1.42). Catalysed by branched-chain amino acid aminotransferase: ilvE (CH68_132).
6) New starting compound: 2-Oxobutanoate => (S)-2-Aceto-2-hydroxybutanoate. Pyruvate + 2-Oxobutanoate <=> (S)-2-Aceto-2-hydroxybutanoate + CO2 (R08648, EC 2.2.1.6). Catalysed by acetolactate synthase I/II/III large subunit: CH68_982; acetolactate synthase I/III small subunit: CH68_984.
7) (S)-2-Aceto-2-hydroxybutanoate <=> (R)-3-Hydroxy-3-methyl-2-oxopentanoate (R05069, EC 1.1.1.86). Catalysed by ketol-acid reductoisomerase: ilvC.
8) (R)-3-Hydroxy-3-methyl-2-oxopentanoate <=> (R)-2,3-Dihydroxy-3-methylpentanoate. (R)-2,3-Dihydroxy-3-methylpentanoate + NADP+ <=> (R)-3-Hydroxy-3-methyl-2-oxopentanoate + NADPH + H+ (R05068, EC 1.1.1.86). Catalysed by ketol-acid reductoisomerase: ilvC.
9) (R)-2,3-Dihydroxy-3-methylpentanoate => (S)-3-Methyl-2-oxopentanoic acid. (R)-2,3-Dihydroxy-3-methylpentanoate <=> (S)-3-Methyl-2-oxopentanoic acid + H2O (R05070, EC 4.2.1.9). Catalysed by dihydroxy-acid dehydratase: CH68_981.
10) (S)-3-Methyl-2-oxopentanoic acid => L-Isoleucine. L-Isoleucine + 2-Oxoglutarate <=> (S)-3-Methyl-2-oxopentanoic acid + L-Glutamate (R02199, EC 2.6.1.42). Catalysed by branched-chain amino acid aminotransferase: ilvE.

Leucine biosynthesis, 2-oxoisovalerate => 2-oxoisocaproate (module M00432, partly present):
1) 3-Methyl-2-oxobutanoic acid + Acetyl-CoA => alpha-Isopropylmalate. alpha-Isopropylmalate + CoA <=> Acetyl-CoA + 3-Methyl-2-oxobutanoic acid + H2O (R01213, EC 2.3.3.13). Catalysed by 2-isopropylmalate synthase: CH68_130.
2) alpha-Isopropylmalate <=> (2R,3S)-3-Isopropylmalate. alpha-Isopropylmalate <=> 2-Isopropylmaleate + H2O (R03968, EC 4.2.1.33). Catalysed by 3-isopropylmalate/(R)-2-methylmalate dehydratase large subunit: leuC (CH68_2046); 3-isopropylmalate/(R)-2-methylmalate dehydratase small subunit: leuD (CH68_2045). Then: (2R,3S)-3-Isopropylmalate <=> 2-Isopropylmaleate + H2O (R04001, EC 4.2.1.33). Catalysed by 3-isopropylmalate/(R)-2-methylmalate dehydratase large subunit: leuC; 3-isopropylmalate/(R)-2-methylmalate dehydratase small subunit: leuD.
3) (2R,3S)-3-Isopropylmalate => 4-Methyl-2-oxopentanoate. Reaction R04426 then R01652. No gene is listed for this step.

Further reactions:
* (R)-2-Methylmalate => 2-Methylmaleate. (R)-2-Methylmalate <=> 2-Methylmaleate + H2O (R03896, EC 4.2.1.35). Catalysed by 3-isopropylmalate/(R)-2-methylmalate dehydratase large subunit: leuC; 3-isopropylmalate/(R)-2-methylmalate dehydratase small subunit: leuD.
* 2-Methylmaleate => D-erythro-3-Methylmalate. 2-Methylmaleate + H2O <=> D-erythro-3-Methylmalate (R03898, EC 4.2.1.35). Catalysed by 3-isopropylmalate/(R)-2-methylmalate dehydratase large subunit: leuC; 3-isopropylmalate/(R)-2-methylmalate dehydratase small subunit: leuD.
* L-Leucine <=> 4-Methyl-2-oxopentanoate. L-Leucine + 2-Oxoglutarate <=> 4-Methyl-2-oxopentanoate + L-Glutamate (R01090, EC 2.6.1.42). Catalysed by branched-chain amino acid aminotransferase: ilvE.

Compounds on the reference map, across all species:
Pyruvate; Acetyl-CoA; 2-Oxobutanoate; L-Leucine; 3-Methyl-2-oxobutanoic acid; L-Valine; L-Threonine; 4-Methyl-2-oxopentanoate; L-Isoleucine; (S)-3-Methyl-2-oxopentanoic acid; 2-Methylmaleate; alpha-Isopropylmalate; (R)-2-Methylmalate; 2-Isopropylmaleate; 3-Hydroxy-3-methyl-2-oxobutanoic acid; (2S)-2-Isopropyl-3-oxosuccinate; (R)-2,3-Dihydroxy-3-methylbutanoate; (2R,3S)-3-Isopropylmalate; (S)-2-Aceto-2-hydroxybutanoate; (R)-2,3-Dihydroxy-3-methylpentanoate; (S)-2-Acetolactate; D-erythro-3-Methylmalate; (R)-3-Hydroxy-3-methyl-2-oxopentanoate

Modules complete in this genome:
* Valine/isoleucine biosynthesis, pyruvate => valine / 2-oxobutanoate => isoleucine (M00019)

Related pathways:
* Glycine, serine and threonine metabolism; Valine, leucine and isoleucine degradation; Pyruvate metabolism
